NL_bin_38_pep (JianfengLiu1/Biohydrogen_GEMs_iMeta): Murein Biosynthesis
Organism: an organism or community that the file does not name
5 reactions and 3 genes.
The model file names no subsystems; reactions are grouped by the subsystem or pathway that their identifiers have in BiGG, VMH, KEGG or MetaCyc, so a group may be only a fragment of its pathway.

reaction | equation | compartment | EC | gene rule | PMID
N-Acetylneuraminate pyruvate-lyase | N-Acetyl-D-mannosamine + H2O + Phosphoenolpyruvate <=> N-Acetylneuraminate + Phosphate | cytosol | 2.5.1.56 | - | -
Murein polymerizing transglycosylase | 2 Undecaprenyl-diphospho-N-acetylmuramoyl-(N-acetylglucosamine)-L-ala-D-glu-meso-2,6-diaminopimeloyl-D-ala-D-ala [cytosol] => 2 H+ [cytosol] + Two linked disacharide pentapeptide murein units (uncrosslinked, middle of chain) [periplasm] + 2 Undecaprenyl diphosphate [cytosol] | several | - | NL_bin_38_GM001250 | -
Murein crosslinking transpeptidase 1A:(A2pm->D-ala) (periplasm) | Two linked disacharide pentapeptide murein units (uncrosslinked, middle of chain) => D-Alanine + Two disacharide linked murein units, pentapeptide crosslinked tetrapeptide (A2pm->D-ala) (middle of chain) | periplasm | - | NL_bin_38_GM001251 | -
Murein D,D-carboxypeptidase (murein5p5p) (periplasm) | H2O + Two linked disacharide pentapeptide murein units (uncrosslinked, middle of chain) => D-Alanine + Two linked disacharide pentapeptide and tetrapeptide murein units (uncrosslinked, middle of chain) | periplasm | 3.4.16.4 | NL_bin_38_GM001486 | -
Murein D,D-carboxypeptidase (murein5p4p) (periplasm) | H2O + Two linked disacharide pentapeptide and tetrapeptide murein units (uncrosslinked, middle of chain) => D-Alanine + Two linked disacharide tetrapeptide murein units (uncrosslinked, middle of chain) | periplasm | 3.4.16.4 | NL_bin_38_GM001486 | -

Genes: NL_bin_38_GM001251, NL_bin_38_GM001486, NL_bin_38_GM001250